One subsystem of Flavobacterium_sp_S21_bc17_testmultiplegenomes (TheMEMOLab/SalmonMicrobialGenomeAtlas_SMGA), a genome-scale metabolic model of an organism or community that the file does not name: 12 reactions and 5 genes.

reaction | equation | compartment | EC | gene rule | PMID
Cobinamide adenyltransferase | ATP + Cobinamide + H+ <=> Adenosyl cobinamide + triphosphate(5-) | cytosol | 2.5.1.17 | Flavobacterium_sp._S21_bc17__testmultiplegenomes.RAST.CDS.962 | -
Adenosyl cobinamide kinase | Adenosyl cobinamide + ATP => Adenosyl cobinamide phosphate + ADP + H+ | cytosol | 2.7.1.156 | - | -
Adenosyl cobinamide phosphate guanyltransferase | Adenosyl cobinamide phosphate + GTP + H+ => Adenosine-GDP-cobinamide + Diphosphate | cytosol | 2.7.7.62 | - | -
Adenosylcobalamin 5-phosphate synthase | Adenosine-GDP-cobinamide + N1-(alpha-D-ribosyl)-5,6-dimethylbenzimidazole => Adenosylcobalamin + GMP + H+ | cytosol | 2.7.8.26 | - | -
cob(I)alamin adenosyltransferase | ATP + Cob(I)alamin + H+ <=> Adenosylcobalamin + triphosphate(5-) | cytosol | 2.5.1.17 | Flavobacterium_sp._S21_bc17__testmultiplegenomes.RAST.CDS.962 | -
Oxygen Independent coproporphyrinogen-III oxidase | 2 S-Adenosyl-L-methionine + Coproporphyrinogen III => 2 CO2 + 2 5-Deoxyadenosine + 2 L-methionine + Protoporphyrinogen IX | cytosol | 1.3.98.3, 1.3.99.22 | Flavobacterium_sp._S21_bc17__testmultiplegenomes.RAST.CDS.2575 | -
cob(I)yrinic acid a,c-diamide adenosyltransferase | ATP + Cob(I)yrinate a,c diamide + H+ => Adenosyl cobyrinate diamide + triphosphate(5-) | cytosol | 2.5.1.17 | Flavobacterium_sp._S21_bc17__testmultiplegenomes.RAST.CDS.962 | -
alpha-ribazole 5-phosphate phosphatase | N1-(5-Phospho-alpha-D-ribosyl)-5,6-dimethylbenzimidazole + H2O => phosphate + N1-(alpha-D-ribosyl)-5,6-dimethylbenzimidazole | cytosol | 3.1.3.73 | - | -
S adenosyl L methionine uroporphyrinogen III C methyltransferase | S-Adenosyl-L-methionine + Uroporphyrinogen III <=> S-Adenosyl-L-homocysteine + H+ + Precorrin 1 | cytosol | - | Flavobacterium_sp._S21_bc17__testmultiplegenomes.RAST.CDS.274 or Flavobacterium_sp._S21_bc17__testmultiplegenomes.RAST.CDS.1031 | -
S adenosyl L methionine precorrin 1 C methyltransferase | S-Adenosyl-L-methionine + Precorrin 1 <=> S-Adenosyl-L-homocysteine + dihydrosirohydrochlorin | cytosol | - | Flavobacterium_sp._S21_bc17__testmultiplegenomes.RAST.CDS.1031 or Flavobacterium_sp._S21_bc17__testmultiplegenomes.RAST.CDS.274 | -
sirohydrochlorin dehydrogenase (NAD) | dihydrosirohydrochlorin + NAD+ => H+ + NADH + sirohydrochlorin | cytosol | 1.3.1.76 | Flavobacterium_sp._S21_bc17__testmultiplegenomes.RAST.CDS.275 | -
sirohydrochlorin ferrochelatase | Fe2+ + sirohydrochlorin => 3 H+ + Siroheme | cytosol | 4.99.1.4 | Flavobacterium_sp._S21_bc17__testmultiplegenomes.RAST.CDS.275 | -

Subsystem: Vitamin B12 metabolism